SRR9220393.asm1 (Gibbons-Lab/2021_microbiome_course_data): Sterol Biosynthesis
Organism: an organism or community that the file does not name
4 reactions and 1 gene.
The model file names no subsystems; reactions are grouped by the subsystem or pathway that their identifiers have in BiGG, VMH, KEGG or MetaCyc, so a group may be only a fragment of its pathway.

reaction | equation | compartment | EC | gene rule | PMID
HMGCOAR: Hydroxymethylglutaryl CoA reductase | CoA + R Mevalonate + 2 NADP+ <=> 2 H+ + Hydroxymethylglutaryl CoA + 2 NADPH | cytosol | 1.1.1.34 | - | -
MEVK1: Mevalonate kinase  atp | ATP + R Mevalonate => R 5 Phosphomevalonate + ADP + H+ | cytosol | 2.7.1.36 | k141_180_125 | -
PMEVK: Phosphomevalonate kinase | R 5 Phosphomevalonate + ATP => R 5 Diphosphomevalonate + ADP | cytosol | 2.7.4.2 | - | -
DPMVD: Diphosphomevalonate decarboxylase | R 5 Diphosphomevalonate + ATP => ADP + CO2 + Isopentenyl diphosphate + Phosphate | cytosol | 4.1.1.33 | - | -